One subsystem of RA7 (SystemsBioinformatics/pub-data), a genome-scale metabolic model of Pseudomonas putida KT2440: 5 reactions and 5 genes.

reaction | equation | compartment | EC | gene rule | PMID
(R)-3-hydroxydecanoyl-[acp] dehydratase;(3R)-3-hydroxydecanoyl-[acp] dehydratase;(3R)-3-hydroxydecanoyl-[acyl-carrier protein] dehydratase;3-hydroxydecanoyl-[acyl-carrier-protein] dehydratase;(R)3-hydroxydecenoyl-[acp]-[acyl-carrier protein]hydro-lyase (trans-Delta2-decenoyl-[acyl-carrier-protein]-forming);3-hydroxydecanoyl-[acp] dehydrase | (R)-3-Hydroxydecanoyl-[acyl-carrier protein] → O-(S-2E-decenoylpantetheine-4'-phosphoryl)-L-serine residue + H2O | system | 2.3.1.86, 2.3.1.85, 4.2.1.59 | PP_1602 or PP_4174 | -
trans-2-decenoyl-ACP isomerase;trans-2-decenoyl-[acyl-carrier-protein] isomerase;trans-2-decenoyl-[acyl-carrier protein] isomerase;(2E)-dec-2-enoyl-[acp] isomerase | O-(S-2E-decenoylpantetheine-4'-phosphoryl)-L-serine residue ⇌ Cis-delta-3-decenoyl-ACPs | system | 5.3.3.14 | PP_4174 | -
beta-keto-cis-Delta5-dodecenoyl-[acp] synthase;(5Z)-3-oxo-dodec-5-enoyl-[acp] synthase | Cis-delta-3-decenoyl-ACPs + Malonyl-acyl-carrierprotein- + H+ → Acyl carrier protein + CO2 + O-[S-3-oxo-(5Z-dodecenoylpantetheine)-4'-phosphoryl]-L-serine residue | system | 2.3.1.179, 2.3.1.41 | PP_4175 | 11566998
3-oxo-cis-Delta5-dodecenoyl-[acp] reductase | NADPH + H+ + O-[S-3-oxo-(5Z-dodecenoylpantetheine)-4'-phosphoryl]-L-serine residue → NADP+ + O-[S-(3R)-hydroxy-(5Z)-dodecenoylpantetheine-4'-phosphoryl]-L-serine residue | system | 1.1.1.100 | PP_0581 or PP_1914 | -
3-hydroxy cis Delta5-dodecenoyl-[acp] dehydratase | O-[S-(3R)-hydroxy-(5Z)-dodecenoylpantetheine-4'-phosphoryl]-L-serine residue → O-[S-(2E,5Z-dodecadienoylpantetheine)-4'-phosphoryl]-L-serine residue + H2O | system | 4.2.1.59 | PP_1602 | -

Subsystem: (5Z)-dodec-5-enoate biosynthesis I